Ec_iAF1260 (sousamd/optimModels): Reactions with no subsystem
Organism: Escherichia coli str. K-12 substr. MG1655
1 reaction.

- 0.000223 10 Formyltetrahydrofolate [cytosol] + 0.000223 2 Octaprenyl 6 hydroxyphenol [cytosol] + 0.5137 L Alanine [cytosol] + 0.000223 S Adenosyl L methionine [cytosol] + 0.2958 L Arginine [cytosol] + 0.2411 L Asparagine [cytosol] + 0.2411 L Aspartate [cytosol] + 59.984 ATP [cytosol] + 0.004737 Calcium [cytosol] + 0.004737 Chloride [cytosol] + 0.000576 CoA [cytosol] + 0.003158 Co2 [cytosol] + 0.1335 CTP [cytosol] + 0.003158 Cu2 [cytosol] + 0.09158 L Cysteine [cytosol] + 0.02617 dATP [cytosol] + 0.02702 dCTP [cytosol] + 0.02702 dGTP [cytosol] + 0.02617 dTTP [cytosol] + 0.000223 FAD [cytosol] + 0.007106 Fe2 [cytosol] + 0.007106 Fe3 [cytosol] + 0.2632 L Glutamine [cytosol] + 0.2632 L Glutamate [cytosol] + 0.6126 Glycine [cytosol] + 0.2151 GTP [cytosol] + 54.462 H2O [cytosol] + 0.09474 L Histidine [cytosol] + 0.2905 L Isoleucine [cytosol] + 0.1776 potassium [cytosol] + 0.4505 L Leucine [cytosol] + 0.3432 L Lysine [cytosol] + 0.1537 L Methionine [cytosol] + 0.007895 magnesium [cytosol] + 0.000223 5 10 Methylenetetrahydrofolate [cytosol] + 0.003158 Mn2 [cytosol] + 0.003158 Molybdate [cytosol] + 0.001831 NAD+ [cytosol] + 0.000447 NADP+ [cytosol] + 0.011843 Ammonium [cytosol] + 0.02233 phosphatidylethanolamine dihexadecanoyl n C160 [cytosol] + 0.02632 phosphatidylethanolamine dihexadec 9enoyl n C161 [cytosol] + 0.1759 L Phenylalanine [cytosol] + 0.000223 Protoheme [cytosol] + 0.2211 L Proline [cytosol] + 0.000223 Pyridoxal 5 phosphate [cytosol] + 0.000223 Riboflavin [cytosol] + 0.2158 L Serine [cytosol] + 0.000223 Siroheme [cytosol] + 0.003948 Sulfate [cytosol] + 0.000223 5 6 7 8 Tetrahydrofolate [cytosol] + 0.000223 Thiamine diphosphate [cytosol] + 0.2537 L Threonine [cytosol] + 0.05684 L Tryptophan [cytosol] + 0.1379 L Tyrosine [cytosol] + 5.5e-05 Undecaprenyl diphosphate [cytosol] + 0.1441 UTP [cytosol] + 0.4232 L Valine [cytosol] + 0.003158 Zinc [cytosol] + 0.01945 KDO 2 lipid IV A [extra_organism] + 0.01389 two disacharide linked murein units pentapeptide crosslinked tetrapeptide A2pm D ala middle of chain [periplasm] + 0.04148 phosphatidylethanolamine dihexadecanoyl n C160 [periplasm] + 0.04889 phosphatidylethanolamine dihexadec 9enoyl n C161 [periplasm] => 59.81 ADP [cytosol] + 59.81 H [cytosol] + 59.806 Phosphate [cytosol] + 0.7739 Diphosphate [cytosol]. E coli biomass objective function iAF1260 core with 5981 GAM estimate, no gene assigned.